EMBL GEMs Nitrospira cf moscoviensis SBR1015: Citric Acid Cycle
Organism: Nitrospira cf moscoviensis SBR1015
7 reactions and 10 genes.
The model file names no subsystems; reactions are grouped by the subsystem or pathway that their identifiers have in BiGG, VMH, KEGG or MetaCyc, so a group may be only a fragment of its pathway.

1. Fumarase (FUM), EC 4.2.1.2
   Fumarate + H2O ⇌ L-Malate  (cytosol)
   Genes: WP_087473597.1

2. Malate dehydrogenase (MDH), EC 1.1.1.37
   L-Malate + NAD+ ⇌ H+ + NADH + Oxaloacetate  (cytosol)
   Genes: WP_087473918.1 or WP_087474431.1

3. Citrate synthase (CS), EC 2.3.3.3
   Acetyl-CoA + H2O + Oxaloacetate → Citrate + CoA + H+  (cytosol)
   Genes: WP_087473592.1

4. ATP-Citrate lyase (ACITL), EC 4.1.3.6
   ATP + Citrate + CoA → Acetyl-CoA + ADP + Oxaloacetate + Phosphate  (cytosol)
   Genes: WP_087475129.1 and WP_087475130.1

5. Aconitase (ACONT), EC 4.2.1.3
   Citrate ⇌ Isocitrate  (cytosol)
   Genes: WP_087475131.1

6. Isocitrate dehydrogenase (NADP) (ICDHyr), EC 1.1.1.42
   Isocitrate + NADP+ ⇌ 2-Oxoglutarate + CO2 + NADPH  (cytosol)
   Genes: WP_087475132.1

7. Succinyl-CoA synthetase (ADP-forming) (SUCOAS), EC 6.2.1.5
   ATP + CoA + Succinate ⇌ ADP + Phosphate + Succinyl-CoA  (cytosol)
   Genes: WP_087475135.1 and WP_087475136.1